One subsystem of v4.1.2 (Halion1/dFBA-Y.lipo), a genome-scale metabolic model of Yarrowia lipolytica: 33 reactions and 19 genes.

1. adenosylmethionine decarboxylase, EC 4.1.1.50
   H+ + S-adenosyl-L-methionine => CO2 + S-adenosylmethioninamine  (cytoplasm)
   Genes: YALI0E20361g
   Evidence: PMID 3087344
   KEGG R00178
   Note: Reaction included due to orthology with S. cerevisiae gene, added by getModelFromHomology

2. spermidine synthase, EC 2.5.1.16
   putrescine + S-adenosylmethioninamine => 5'-S-methyl-5'-thioadenosine + H+ + spermidine  (cytoplasm)
   Genes: YALI0E04763g or YALI0E33143g
   KEGG R01920

3. spermine synthase, EC 2.5.1.22
   S-adenosylmethioninamine + spermidine => 5'-S-methyl-5'-thioadenosine + H+ + spermine  (cytoplasm)
   Genes: YALI0E04763g or YALI0E33143g
   KEGG R02869

4. poylamine oxidase, EC 1.5.3.17
   H2O + oxygen + spermine => hydrogen peroxide + spermidine + 3-aminopropanal  (cytoplasm)
   Genes: YALI0B23430g
   Evidence: PMID 12670477
   Note: Reaction curated in iYali4.0

5. aldehyde dehydrogenase (acetylaldehyde, NAD), EC 1.2.1.5
   acetaldehyde + H2O + NAD => acetate + 2 H+ + NADH  (mitochondrion)
   Genes: YALI0C03025g or YALI0D07942g or YALI0E00264g or YALI0F04444g
   Evidence: PMID 15256563
   KEGG R00710
   Note: Reaction included due to orthology with S. cerevisiae gene, added by getModelFromHomology

6. aldehyde dehydrogenase (acetylaldehyde, NADP), EC 1.2.1.5
   acetaldehyde + H2O + NADP(+) => acetate + 2 H+ + NADPH  (mitochondrion)
   Genes: YALI0C03025g or YALI0D07942g or YALI0E00264g or YALI0F04444g
   Evidence: PMID 15256563
   KEGG R00711
   Note: Reaction included due to orthology with S. cerevisiae gene, added by getModelFromHomology

7. aldehyde dehydrogenase (indole-3-acetaldehyde, NAD), EC 1.2.1.5
   H2O + indol-3-ylacetaldehyde + NAD => 2 H+ + indole-3-acetate + NADH  (mitochondrion)
   Genes: YALI0C03025g or YALI0D07942g or YALI0E00264g or YALI0F04444g
   KEGG R02678
   Note: Reaction included due to orthology with S. cerevisiae gene, added by getModelFromHomology

8. aldehyde dehydrogenase (indole-3-acetaldehyde, NADP), EC 1.2.1.5
   H2O + indol-3-ylacetaldehyde + NADP(+) => 2 H+ + indole-3-acetate + NADPH  (mitochondrion)
   Genes: YALI0C03025g or YALI0D07942g or YALI0E00264g or YALI0F04444g
   Evidence: PMID 9675847
   Note: Reaction included due to orthology with S. cerevisiae gene, added by getModelFromHomology

9. Aminobutyraldehyde dehydrogenase, EC 1.2.1.5
   4-aminobutanal + H2O + NAD => gamma-aminobutyrate + 2 H+ + NADH  (mitochondrion)
   Genes: YALI0C03025g or YALI0D07942g or YALI0E00264g or YALI0F04444g
   KEGG R02549

10. arginase, EC 3.5.3.1
   H2O + L-arginine => ornithine + urea  (cytoplasm)
   Genes: YALI0E07535g
   Note: Reaction included due to orthology and bidirectional BLAST with S. cerevisiae gene, added by getModelFromHomology

11. ornithine decarboxylase, EC 4.1.1.17
   H+ + ornithine => CO2 + putrescine  (cytoplasm)
   Genes: YALI0B11330g
   Note: Reaction included due to bidirectional BLAST with S. cerevisiae gene, added by getModelFromHomology

12. ornithine transaminase, EC 2.6.1.13
   2-oxoglutarate + ornithine => L-glutamate + L-glutamic 5-semialdehyde  (cytoplasm)
   Genes: YALI0C04433g
   Note: Reaction included due to orthology and bidirectional BLAST with S. cerevisiae gene, added by getModelFromHomology

13. aspartate transaminase, EC 2.6.1.1
   2-oxoglutarate + L-aspartate <=> L-glutamate + oxaloacetate  (cytoplasm)
   Genes: YALI0B02178g or YALI0F29337g
   Evidence: PMID 1859361
   KEGG R00355
   Note: Reaction included due to bidirectional BLAST with S. cerevisiae gene, added by getModelFromHomology

14. glutamate 5-kinase, EC 2.7.2.11
   ATP + L-glutamate => ADP + L-gamma-glutamyl phosphate  (cytoplasm)
   Genes: YALI0A19206g
   KEGG R00239
   Note: Reaction included due to orthology and bidirectional BLAST with S. cerevisiae gene, added by getModelFromHomology

15. glutamate-5-semialdehyde dehydrogenase, EC 1.2.1.41
   H+ + L-gamma-glutamyl phosphate + NADPH => L-glutamic 5-semialdehyde + NADP(+) + phosphate  (cytoplasm)
   Genes: YALI0E30481g
   KEGG R03313
   Note: Reaction included due to orthology and bidirectional BLAST with S. cerevisiae gene, added by getModelFromHomology

16. L-Glutamate 5-semialdehyde:NAD+ oxidoreductase, EC 1.5.1.12
   H2O + L-glutamic 5-semialdehyde + NAD <=> H+ + L-glutamate + NADH  (cytoplasm)
   Genes: YALI0B09647g
   Note: Reaction included from KEGG

17. aldehyde dehydrogenase (acetaldehyde, NADP), EC 1.2.1.4
   acetaldehyde + H2O + NADP(+) => acetate + 2 H+ + NADPH  (cytoplasm)
   Genes: YALI0C03025g or YALI0D07942g or YALI0E00264g or YALI0F04444g
   Evidence: PMID 15256563
   KEGG R00711
   Note: Reaction included due to orthology with S. cerevisiae gene, added by getModelFromHomology

18. aldehyde dehydrogenase (indole-3-acetaldehyde, NADP), EC 1.2.1.4
   H2O + indol-3-ylacetaldehyde + NADP(+) => 2 H+ + indole-3-acetate + NADPH  (cytoplasm)
   Genes: YALI0C03025g or YALI0D07942g or YALI0E00264g or YALI0F04444g
   Note: Reaction included due to orthology with S. cerevisiae gene, added by getModelFromHomology

19. cytosine deaminase, EC 3.5.4.1
   cytosine + H+ + H2O => ammonium + uracil  (cytoplasm)
   Genes: YALI0F22517g
   Note: Reaction included due to orthology with S. cerevisiae gene, added by getModelFromHomology

20. L-1-pyrroline-3-hydroxy-5-carboxylate dehydrogenase, EC 1.2.1.88
   1-pyrroline-3-hydroxy-5-carboxylic acid + 2 H2O + NAD <=> erythro-4-hydroxy-L-glutamic acid + H+ + NADH  (mitochondrion)
   Genes: YALI0B09647g
   KEGG R04444
   Note: Reaction included due to orthology and bidirectional BLAST with S. cerevisiae gene, added by getModelFromHomology

21. L-4-hydroxyglutamate semialdehyde dehydrogenase, EC 1.2.1.88
   H2O + L-4-hydroxyglutamic semialdehyde + NAD <=> erythro-4-hydroxy-L-glutamic acid + 2 H+ + NADH  (mitochondrion)
   Genes: YALI0B09647g
   KEGG R05051
   Note: Reaction included due to orthology and bidirectional BLAST with S. cerevisiae gene, added by getModelFromHomology

22. L-erythro-4-hydroxyglutamate:2-oxoglutarate aminotransferase, EC 2.6.1.1
   2-oxoglutarate + erythro-4-hydroxy-L-glutamic acid => L-glutamate + 4-hydroxy-2-oxoglutarate  (mitochondrion)
   Genes: YALI0B02178g or YALI0F29337g
   Note: Reaction included due to orthology with S. cerevisiae gene

23. 1-pyrroline-5-carboxylate dehydrogenase, EC 1.2.1.88
   1-pyrroline-5-carboxylate + 2 H2O + NAD <=> H+ + L-glutamate + NADH  (mitochondrion)
   Genes: YALI0B09647g
   Evidence: PMID 387737
   Note: Reaction included due to orthology and bidirectional BLAST with S. cerevisiae gene, added by getModelFromHomology

24. aspartate transaminase, EC 2.6.1.1
   L-glutamate + oxaloacetate => 2-oxoglutarate + L-aspartate  (mitochondrion)
   Genes: YALI0B02178g or YALI0F29337g
   Evidence: PMID 1482685
   KEGG R00355
   Note: Reaction included due to orthology with S. cerevisiae gene

25. L-erythro-4-hydroxyglutamate:2-oxoglutarate aminotransferase, EC 2.6.1.1
   2-oxoglutarate + erythro-4-hydroxy-L-glutamic acid => L-glutamate + 4-hydroxy-2-oxoglutarate  (cytoplasm)
   Genes: YALI0B02178g or YALI0F29337g
   Note: Reaction included due to bidirectional BLAST with S. cerevisiae gene, added by getModelFromHomology

26. L-hydroxyproline reductase (NADP), EC 1.5.1.2
   1-pyrroline-3-hydroxy-5-carboxylic acid + 2 H+ + NADPH => L-proline + NADP(+)  (cytoplasm)
   Genes: YALI0B14399g
   KEGG R03293
   Note: Reaction included due to orthology with S. cerevisiae gene, added by getModelFromHomology

27. poylamine oxidase, EC 1.5.3.17
   H2O + oxygen + N(1)-acetylspermine => hydrogen peroxide + 3-aminopropanal + N(1)-acetylspermidine  (cytoplasm)
   Genes: YALI0B23430g
   Evidence: PMID 12670477
   Note: Reaction curated in iYali4.0

28. polyamine oxidase, EC 1.5.3.17
   H2O + oxygen + N(1)-acetylspermidine => hydrogen peroxide + 3-aminopropanal + N-acetylputrescine  (cytoplasm)
   Genes: YALI0B23430g
   Evidence: PMID 12670477
   Note: Reaction curated in iYali4.0

29. proline oxidase (NAD), EC 1.5.5.2
   FAD + L-proline => 1-pyrroline-5-carboxylate + FADH2  (mitochondrion)
   Genes: YALI0B09625g
   Note: Reaction included due to orthology with S. cerevisiae gene, added by getModelFromHomology

30. pyrroline-5-carboxylate reductase, EC 1.5.1.2
   1-pyrroline-5-carboxylate + 2 H+ + NADPH => L-proline + NADP(+)  (cytoplasm)
   Genes: YALI0B14399g
   Note: Reaction included due to orthology with S. cerevisiae gene, added by getModelFromHomology

31. aspartate transaminase, EC 2.6.1.1
   2-oxoglutarate + L-aspartate <=> L-glutamate + oxaloacetate  (peroxisome)
   Genes: YALI0B02178g or YALI0F29337g
   Evidence: PMID 9288922
   KEGG R00355
   Note: Reaction included due to bidirectional BLAST with S. cerevisiae gene, added by getModelFromHomology

32. tyrosine transaminase, EC 2.6.1.1
   3-(4-hydroxyphenyl)pyruvate + L-glutamate => 2-oxoglutarate + L-tyrosine  (peroxisome)
   Genes: YALI0B02178g or YALI0F29337g
   KEGG R00734
   Note: Reaction included due to bidirectional BLAST with S. cerevisiae gene, added by getModelFromHomology

33. L-erythro-4-hydroxyglutamate:2-oxoglutarate aminotransferase, EC 2.6.1.1
   2-oxoglutarate + erythro-4-hydroxy-L-glutamic acid => 4-hydroxy-2-oxoglutarate + L-glutamate  (peroxisome)
   Genes: YALI0B02178g or YALI0F29337g
   Note: Reaction included due to bidirectional BLAST with S. cerevisiae gene, added by getModelFromHomology

Genes: YALI0B09647g, YALI0E20361g, YALI0C03025g, YALI0D07942g, YALI0E00264g, YALI0F04444g, YALI0E07535g, YALI0B02178g, YALI0F29337g, YALI0F22517g, YALI0A19206g, YALI0E30481g, YALI0B14399g, YALI0B11330g, YALI0C04433g, YALI0B23430g, YALI0B09625g, YALI0E04763g, YALI0E33143g

Subsystem: Arginine and proline metabolism